Histidine metabolism in an organism or community that the file does not name
Subsystem of bin3.mdl (vicru93/Community-scale-metabolic-modelling-in-AD), a genome-scale metabolic model of an organism or community that the file does not name. It holds 10 reactions.
The model file names no subsystems; reactions are grouped by the subsystem or pathway that their identifiers have in BiGG, VMH, KEGG or MetaCyc, so a group may be only a fragment of its pathway.

1. 1-(5-phospho-D-ribosyl)-ATP:diphosphate phospho-alpha-D-ribosyl-transferase, EC 2.4.2.17
   PRPP + ATP => Phosphoribosyl-ATP + PPi + H+  (cytosol)

2. Phosphoribosyl-ATP pyrophosphohydrolase, EC 3.6.1.31
   H2O + Phosphoribosyl-ATP => PPi + 2 H+ + Phosphoribosyl-AMP  (cytosol)

3. 1-(5-phospho-D-ribosyl)-AMP 1,6-hydrolase, EC 3.5.4.19
   Phosphoribosyl-AMP + H2O => phosphoribosylformiminoaicar-phosphate  (cytosol)

4. N-(5'-Phospho-D-ribosylformimino)-5-amino-1- (5''-phospho-D-ribosyl)-4-imidazolecarboxamide ketol-isomerase, EC 5.3.1.16
   H+ + phosphoribosylformiminoaicar-phosphate => phosphoribulosylformimino-AICAR-phosphate  (cytosol)

5. Imidazole-glycerol-3-phosphate synthase, EC 4.3.2.10, 2.4.2.-, 4.1.3.-
   L-Glutamine + phosphoribulosylformimino-AICAR-phosphate => D-erythro-imidazol-glycerol-phosphate + AICAR + L-Glutamate + 2 H+  (cytosol)

6. 5-Amino-2-oxopentanoate:2-oxoglutarate aminotransferase, EC 2.6.1.9
   imidazole acetol-phosphate + L-Glutamate => L-histidinol-phosphate + 2-Oxoglutarate  (cytosol)

7. L-Histidinol-phosphate phosphohydrolase, EC 3.1.3.15
   H2O + L-histidinol-phosphate => L-Histidinol + Phosphate  (cytosol)

8. L-Histidinol:NAD+ oxidoreductase, EC 1.1.1.23
   NAD + L-Histidinol => L-Histidinal + NADH + H+  (cytosol)

9. L-Histidinal:NAD+ oxidoreductase, EC 1.1.1.23
   H2O + NAD + L-Histidinal => NADH + 2 H+ + L-Histidine  (cytosol)

10. D-erythro-1-(Imidazol-4-yl)glycerol 3-phosphate hydro-lyase, EC 4.2.1.19
   D-erythro-imidazol-glycerol-phosphate => H2O + imidazole acetol-phosphate  (cytosol)